# Caprolactam degradation - Rickettsia typhi Wilmington
KEGG pathway rty00930
Organism: Rickettsia typhi Wilmington (Prokaryotes > Bacteria > Alphaproteobacteria > Rickettsia)
Derived from the reference map by orthology, which does not show that the pathway is active here.
Class: Metabolism > Xenobiotics biodegradation and metabolism

## Reactions
- 5-Carboxy-2-pentenoyl-CoA => (3S)-3-Hydroxyadipyl-CoA. 5-Carboxy-2-pentenoyl-CoA + H2O <=> (3S)-3-Hydroxyadipyl-CoA (R06942, EC 4.2.1.17). Catalysed by 3-hydroxyacyl-CoA dehydrogenase / enoyl-CoA hydratase / 3-hydroxybutyryl-CoA epimerase: fadB (RT0547).
- (3S)-3-Hydroxyadipyl-CoA => 3-Oxoadipyl-CoA. (3S)-3-Hydroxyadipyl-CoA + NAD+ <=> 3-Oxoadipyl-CoA + NADH + H+ (R06941, EC 1.1.1.35). Catalysed by 3-hydroxyacyl-CoA dehydrogenase / enoyl-CoA hydratase / 3-hydroxybutyryl-CoA epimerase: fadB.
